Methane metabolism in Desulfobacula toluolica (strain DSM 7467 / Tol2)
Subsystem of Path2Models BMID000000142532, a genome-scale metabolic model of Desulfobacula toluolica (strain DSM 7467 / Tol2). It holds 26 reactions and 69 genes.
The model assigns no subsystems; reactions are grouped by the KEGG pathway of their KEGG reaction, so a group may be only a fragment of its pathway. Arrows are two-way because the pipeline did not curate directions.

- H(+) + D-fructofuranose 1,6-bisphosphate(4-) + ADP <-> ATP + beta-D-fructofuranose 6-phosphate(2-) in the intracellular. ATP:D-fructose-6-phosphate 1-phosphotransferase (EC 2.7.1.11), encoded by TOL2_C24150.
- H2O + D-fructofuranose 1,6-bisphosphate(4-) <-> beta-D-fructofuranose 6-phosphate(2-) + phosphate in the intracellular. D-Fructose-1,6-bisphosphate 1-phosphohydrolase (EC 3.1.3.11), encoded by TOL2_C24150.
- diphosphate(3-) + AMP + acetyl-CoA(4-) <-> CoA + acetate + ATP in the intracellular. Acetate:CoA ligase (AMP-forming) (EC 6.2.1.1), encoded by TOL2_C05220 or TOL2_C14730 or TOL2_C31520 or TOL2_C36000.
- 2-oxoglutarate + O-phospho-L-serine <-> 3-phospho-hydroxypyruvate + L-glutamate in the intracellular. 3-Phosphoserine:2-oxoglutarate aminotransferase (EC 2.6.1.52), encoded by TOL2_C18760.
- H(+) + NADH(2-) + 3-phospho-hydroxypyruvate <-> 3-phospho-D-glycerate + NAD(+) in the intracellular. 3-Phospho-D-glycerate:NAD+ 2-oxidoreductase (EC 1.1.1.95), encoded by TOL2_C18770 or TOL2_C21520.
- 3-phospho-D-glycerate <-> 2-phospho-D-glycerate in the intracellular. 2-Phospho-D-glycerate 2,3-phosphomutase (EC 5.4.2.1, 5.4.2.4), encoded by TOL2_C15760 or TOL2_C31230.
- H2O + phosphoenolpyruvate <-> 2-phospho-D-glycerate in the intracellular. 2-phospho-D-glycerate hydro-lyase (phosphoenolpyruvate-forming) (EC 4.2.1.11), encoded by TOL2_C18130.
- H(+) + NADH(2-) + oxaloacetate <-> NAD(+) + (S)-malate in the intracellular. (S)-malate:NAD+ oxidoreductase (EC 1.1.1.299, 1.1.1.37, 1.1.1.38), encoded by TOL2_C28250.
- formate + NAD(+) <-> NADH(2-) + CO(2) in the intracellular. Formate:NAD+ oxidoreductase (EC 1.2.1.2), encoded by TOL2_C09330 or TOL2_C11660 or TOL2_C11990 or TOL2_C17890 or TOL2_C28850 or TOL2_C29270 or TOL2_C29290.
- H(+) + CO(2) + reduced ferredoxin + acetyl-CoA(4-) <-> CoA + oxidized ferredoxin + pyruvate in the intracellular. pyruvate:ferredoxin 2-oxidoreductase (CoA-acetylating) (EC 1.2.7.-, 1.2.7.1), encoded by TOL2_C02300 or TOL2_C02310 or TOL2_C02320 or TOL2_C40850 or TOL2_C40860 or TOL2_C41570 or TOL2_C41580 or TOL2_C41590 or TOL2_C41610 or TOL2_C04870 or TOL2_C15590 or TOL2_C21000 or TOL2_C32550 or TOL2_C40810.
- CO(2) + reduced ferredoxin <-> oxidized ferredoxin + H2O + carbon monoxide(1+) in the intracellular. carbon-monoxide,water:ferredoxin oxidoreductase (EC 1.2.7.4), encoded by TOL2_C00990 or TOL2_C11820 or TOL2_C15820 or TOL2_C15830 or TOL2_C16060 or TOL2_C38110 or TOL2_C41670 or TOL2_C41680.
- H(+) + acetyl-CoA(4-) + 5,6,7,8-tetrahydromethanopterin(3-) <-> CoA + 5-methyl-5,6,7,8-tetrahydromethanopterin + carbon monoxide(1+) in the intracellular. carbon monoxide dehydrogenase/acetyl-CoA synthase (CODH/ACS) (EC 1.2.7.4, 1.2.99.2, 2.1.1.245, 2.3.1.-, 2.3.1.169), encoded by TOL2_C11800 or TOL2_C11830 or TOL2_C00990 or TOL2_C11820 or TOL2_C15820 or TOL2_C15830 or TOL2_C16060 or TOL2_C38110 or TOL2_C41670 or TOL2_C41680 or TOL2_C11810.
- H2O + pyruvate + ATP <-> 2 H(+) + AMP + phosphoenolpyruvate + phosphate in the intracellular. ATP:pyruvate,water phosphotransferase (EC 2.7.9.2), encoded by TOL2_C00330 or TOL2_C04170 or TOL2_C15950 or TOL2_C15960 or TOL2_C21010.
- H(+) + oxaloacetate + phosphate <-> CO(2) + H2O + phosphoenolpyruvate in the intracellular. phosphate:oxaloacetate carboxy-lyase (adding phosphate;phosphoenolpyruvate-forming) (EC 4.1.1.31), encoded by TOL2_C36440.
- 4 H(+) + methanofuranate(4-) + CO(2) + AH2 <-> N-formylmethanofuran(5-) + H2O + an oxidized electron acceptor in the intracellular. Formylmethanofuran:(acceptor) oxidoreductase (EC 1.2.99.5), encoded by TOL2_C00550 or TOL2_C05380 or TOL2_C41650 or TOL2_C43620.
- N-formylmethanofuran(5-) + H2O <-> methanofuranate(4-) + formate in the intracellular. R08060 (EC 1.2.99.5), encoded by TOL2_C00550 or TOL2_C05380 or TOL2_C41650 or TOL2_C43620.
- formate + NADP(+) <-> CO(2) + NADPH in the intracellular. formate:NADP+ oxidoreductase (EC 1.2.1.2, 1.2.1.43), encoded by TOL2_C09330 or TOL2_C11660 or TOL2_C11990 or TOL2_C17890 or TOL2_C28850 or TOL2_C29270 or TOL2_C29290.
- H(+) + NADH(2-) + formaldehyde <-> methanol + NAD(+) in the intracellular. methanol:NAD+ oxidoreductase (EC 1.1.1.244), encoded by TOL2_C02280.
- hydrogen peroxide + formaldehyde <-> methanol + dioxygen in the intracellular. Methanol:oxygen oxidereductase (EC 1.1.3.13), encoded by TOL2_C02280.
- 2 H(+) + 2 ferrocytochrome c + formaldehyde <-> methanol + 2 ferricytochrome c in the intracellular. methanol:ferricytochrome-c oxidoreductase (EC 1.1.2.7), encoded by TOL2_C02280.
- H2O + O-phospho-L-serine <-> L-serine + phosphate in the intracellular. O-phospho-L-serine phosphohydrolase (EC 3.1.3.2, 3.1.3.26, 3.1.3.3, 3.1.3.8), encoded by TOL2_C25010 or TOL2_C37590.
- (6R)-5,10-methylenetetrahydrofolate + H2O + glycine <-> L-serine + (6S)-5,6,7,8-tetrahydrofolate in the intracellular. 5,10-Methylenetetrahydrofolate:glycine hydroxymethyltransferase (EC 2.1.2.1), encoded by TOL2_C33730 or TOL2_C39830.
- H2O + glycine + 5,10-methylenetetrahydromethanopterin(3-) <-> L-serine + 5,6,7,8-tetrahydromethanopterin(3-) in the intracellular. 5,10-methylenetetrahydromethanopterin:glycine hydroxymethyltransferase (EC 2.1.2.-, 2.1.2.1), encoded by TOL2_C33730.
- L-serine + glyoxylate <-> glycine + 3-hydroxypyruvate in the intracellular. L-Serine:glyoxylate aminotransferase (EC 2.6.1.45), encoded by TOL2_C33730.
- methyl-CoM(1-) + dimethylaminium <-> trimethylamine + coenzyme M in the intracellular. Trimethylamine methyltransferase (EC 2.1.1.247, 2.1.1.250), encoded by TOL2_C12300 or TOL2_C12310.
- methanophenazine + coenzyme M + Coenzyme B <-> CoM-S-S-CoB(4-) + dihydromethanophenazine in the intracellular. Coenzyme B:coenzyme M:methanophenazine oxidoreductase (EC 1.8.98.1), encoded by TOL2_C02630 or TOL2_C17900 or TOL2_C17910 or TOL2_C17920 or TOL2_C24180 or TOL2_C28760 or TOL2_C28830 or TOL2_C41400.